Biotin metabolism - Vibrio parahaemolyticus O1:Kuk FDA_R31
KEGG pathway vpf00780
Organism: Vibrio parahaemolyticus O1:Kuk FDA_R31 (Prokaryotes > Bacteria > other Gammaproteobacteria > Vibrio)
Projected from a reference pathway through KEGG orthologs, so not all of it need apply to this organism.
Class: Metabolism > Metabolism of cofactors and vitamins

[Biotin biosynthesis, pimeloyl-ACP/CoA => biotin (module M00123, complete in this genome)]
(1) Pimeloyl-[acyl-carrier protein] => 8-Amino-7-oxononanoate. Pimeloyl-[acyl-carrier protein] + L-Alanine <=> 8-Amino-7-oxononanoate + Acyl-carrier protein + CO2 (R10124, EC 2.3.1.47). Catalysed by 8-amino-7-oxononanoate synthase: M634_07495.
(2) New starting compound: Pimeloyl-CoA => 8-Amino-7-oxononanoate. Pimeloyl-CoA + L-Alanine <=> 8-Amino-7-oxononanoate + CoA + CO2 (R03210, EC 2.3.1.47). Catalysed by 8-amino-7-oxononanoate synthase: M634_07495.
(3) 8-Amino-7-oxononanoate => 7,8-Diaminononanoate. S-Adenosyl-L-methionine + 8-Amino-7-oxononanoate <=> S-Adenosyl-4-methylthio-2-oxobutanoate + 7,8-Diaminononanoate (R03231, EC 2.6.1.62). Catalysed by adenosylmethionine---8-amino-7-oxononanoate aminotransferase: M634_07485.
(4) 7,8-Diaminononanoate => Dethiobiotin. ATP + 7,8-Diaminononanoate + CO2 <=> ADP + Orthophosphate + Dethiobiotin (R03182, EC 6.3.3.3). Catalysed by dethiobiotin synthetase: M634_07505.
(5) Dethiobiotin => Biotin. Dethiobiotin + Sulfur donor + 2 S-Adenosyl-L-methionine + 2 e- + 2 H+ <=> Biotin + 2 L-Methionine + 2 5'-Deoxyadenosine (R01078, EC 2.8.1.6). Catalysed by biotin synthase: M634_07490.

[Pimeloyl-ACP biosynthesis, BioC-BioH pathway, malonyl-ACP => pimeloyl-ACP (module M00572, partly present)]
(1) Malonyl-[acyl-carrier protein] => Malonyl-[acp] methyl ester. S-Adenosyl-L-methionine + Malonyl-[acyl-carrier protein] <=> S-Adenosyl-L-homocysteine + Malonyl-[acp] methyl ester (R09543, EC 2.1.1.197). Catalysed by malonyl-CoA O-methyltransferase: M634_07500.
(2) Malonyl-[acp] methyl ester => 3-Ketoglutaryl-[acp] methyl ester. Malonyl-[acp] methyl ester + Malonyl-[acyl-carrier protein] <=> 3-Ketoglutaryl-[acp] methyl ester + CO2 + Acyl-carrier protein (R10115, EC 2.3.1.179, 2.3.1.41). Catalysed by 3-oxoacyl-[acyl-carrier-protein] synthase I: M634_06430, M634_13370; 3-oxoacyl-[acyl-carrier-protein] synthase II: M634_06415, M634_12460.
(3) 3-Ketoglutaryl-[acp] methyl ester => 3-Hydroxyglutaryl-[acp] methyl ester. 3-Ketoglutaryl-[acp] methyl ester + NADPH + H+ <=> 3-Hydroxyglutaryl-[acp] methyl ester + NADP+ (R10116, EC 1.1.1.100). Catalysed by 3-oxoacyl-[acyl-carrier protein] reductase: fabG (M634_06420), M634_12470, fabG (M634_20965), M634_20145, fabG (M634_23415).
(4) 3-Hydroxyglutaryl-[acp] methyl ester => Enoylglutaryl-[acp] methyl ester. 3-Hydroxyglutaryl-[acp] methyl ester <=> Enoylglutaryl-[acp] methyl ester + H2O (R10117, EC 4.2.1.59). Catalysed by 3-hydroxyacyl-[acyl-carrier-protein] dehydratase: M634_13930.
(5) Enoylglutaryl-[acp] methyl ester => Glutaryl-[acp] methyl ester. Reaction R10118. No gene is listed for this step.
(6) Glutaryl-[acp] methyl ester => 3-Ketopimeloyl-[acp] methyl ester. Glutaryl-[acp] methyl ester + Malonyl-[acyl-carrier protein] <=> 3-Ketopimeloyl-[acp] methyl ester + CO2 + Acyl-carrier protein (R10119, EC 2.3.1.179, 2.3.1.41). Catalysed by 3-oxoacyl-[acyl-carrier-protein] synthase I: M634_06430, M634_13370; 3-oxoacyl-[acyl-carrier-protein] synthase II: M634_06415, M634_12460.
(7) 3-Ketopimeloyl-[acp] methyl ester => 3-Hydroxypimeloyl-[acp] methyl ester. 3-Ketopimeloyl-[acp] methyl ester + NADPH + H+ <=> 3-Hydroxypimeloyl-[acp] methyl ester + NADP+ (R10120, EC 1.1.1.100). Catalysed by 3-oxoacyl-[acyl-carrier protein] reductase: fabG, M634_12470, M634_20145.
(8) 3-Hydroxypimeloyl-[acp] methyl ester => Enoylpimeloyl-[acp] methyl ester. 3-Hydroxypimeloyl-[acp] methyl ester <=> Enoylpimeloyl-[acp] methyl ester + H2O (R10121, EC 4.2.1.59). Catalysed by 3-hydroxyacyl-[acyl-carrier-protein] dehydratase: M634_13930.
(9) Enoylpimeloyl-[acp] methyl ester => Pimeloyl-[acyl-carrier protein] methyl ester. Reaction R10122. No gene is listed for this step.
(10) Pimeloyl-[acyl-carrier protein] methyl ester => Pimeloyl-[acyl-carrier protein]. Pimeloyl-[acyl-carrier protein] methyl ester + H2O <=> Pimeloyl-[acyl-carrier protein] + Methanol (R09725, EC 3.1.1.85). Catalysed by pimeloyl-[acyl-carrier protein] methyl ester esterase: M634_02740.

[Further reactions]
8-Amino-7-(carboxyamino)nonanoate => Dethiobiotin. 8-Amino-7-(carboxyamino)nonanoate + ATP <=> Dethiobiotin + ADP + Orthophosphate (R12934, EC 6.3.3.3). Catalysed by dethiobiotin synthetase: M634_07505.
Biotin => Biotinyl-5'-AMP. ATP + Biotin <=> Diphosphate + Biotinyl-5'-AMP (R01074, EC 6.3.4.15). Catalysed by BirA family transcriptional regulator, biotin operon repressor / biotin---[acetyl-CoA-carboxylase] ligase: M634_01160.
Biotinyl-5'-AMP => Holo-[carboxylase]. Biotinyl-5'-AMP + Apo-[carboxylase] <=> AMP + Holo-[carboxylase] (R05145, EC 6.3.4.15). Catalysed by BirA family transcriptional regulator, biotin operon repressor / biotin---[acetyl-CoA-carboxylase] ligase: M634_01160.

[Modules complete in this genome]
Biotin biosynthesis, pimeloyl-ACP/CoA => biotin (M00123)
